One subsystem of GCA_030296915.1 (dienerlab/2026_strain_course), a genome-scale metabolic model of an organism or community that the file does not name: 33 reactions and 2 genes.

reaction | equation | compartment | EC | gene rule | PMID
Succinyl-CoA:acetyl-CoA C-acyltransferase | CoA + 3-Oxoadipyl-CoA => Acetyl-CoA + Succinyl-CoA | cytosol | 2.3.1.16, 2.3.1.9 | AP028031_1_1643 | -
(S)-3-Hydroxybutanoyl-CoA:NAD+ oxidoreductase | NAD + (S)-3-Hydroxybutyryl-CoA <=> H+ + NADH + Acetoacetyl-CoA | cytosol | 1.1.1.35 | AP028031_1_1641 | -
3-Hydroxypropionyl-CoA hydro-lyase | 3-Hydroxypropanoyl-CoA <=> H2O + Acrylyl-CoA | cytosol | 4.2.1.116 | - | -
(S)-3-Hydroxydodecanoyl-CoA hydro-lyase | (S)-3-Hydroxydodecanoyl-CoA <=> H2O + (2E)-Dodecenoyl-CoA | cytosol | 4.2.1.74 | - | -
(2S,3S)-3-Hydroxy-2-methylbutanoyl-CoA hydro-liase | 2-methyl-3-hydroxy-butyryl-CoA <=> H2O + Tiglyl-CoA | cytosol | 4.2.1.150 | - | -
(S)-3-Hydroxyisobutyryl-CoA hydro-lyase | H2O + Methacrylyl-CoA <=> (S)-3-Hydroxyisobutyryl-CoA | cytosol | 4.2.1.150 | - | -
(S)-3-Hydroxyhexadecanoyl-CoA:NAD+ oxidoreductase | NAD + (S)-3-Hydroxyhexadecanoyl-CoA <=> H+ + NADH + 3-Oxopalmitoyl-CoA | cytosol | 1.1.1.35 | AP028031_1_1641 | -
(S)-3-Hydroxyhexadecanoyl-CoA hydro-lyase | (S)-3-Hydroxyhexadecanoyl-CoA <=> H2O + (2E)-Hexadecenoyl-CoA | cytosol | 4.2.1.74 | - | -
(S)-3-Hydroxydodecanoyl-CoA:NAD+ oxidoreductase | NAD + (S)-3-Hydroxydodecanoyl-CoA <=> H+ + NADH + 3-Oxododecanoyl-CoA | cytosol | 1.1.1.35 | AP028031_1_1641 | -
(S)-Hydroxydecanoyl-CoA:NAD+ oxidoreductase | NAD + (S)-Hydroxydecanoyl-CoA <=> H+ + NADH + 3-Oxodecanoyl-CoA | cytosol | 1.1.1.35 | AP028031_1_1641 | -
(S)-Hydroxydecanoyl-CoA hydro-lyase | (S)-Hydroxydecanoyl-CoA <=> H2O + (2E)-Decenoyl-CoA | cytosol | 4.2.1.74 | - | -
(S)-Hydroxyoctanoyl-CoA:NAD+ oxidoreductase | NAD + (S)-Hydroxyoctanoyl-CoA <=> H+ + NADH + 3-Oxooctanoyl-CoA | cytosol | 1.1.1.35 | AP028031_1_1641 | -
(S)-Hydroxyoctanoyl-CoA hydro-lyase | (S)-Hydroxyoctanoyl-CoA <=> H2O + (2E)-Octenoyl-CoA | cytosol | 4.2.1.74 | - | -
(S)-Hydroxyhexanoyl-CoA:NAD+ oxidoreductase | NAD + (S)-Hydroxyhexanoyl-CoA <=> H+ + NADH + 3-Oxohexanoyl-CoA | cytosol | 1.1.1.35 | AP028031_1_1641 | -
(S)-Hydroxyhexanoyl-CoA hydro-lyase | (S)-Hydroxyhexanoyl-CoA <=> H2O + (2E)-Hexenoyl-CoA | cytosol | 4.2.1.74 | - | -
3alpha,7alpha,24-trihydroxy-5beta-cholestanoyl-CoA:NAD+ oxidoreductase | NAD + 3alpha,7alpha,24-Trihydroxy-5beta-cholestanoyl-CoA <=> H+ + NADH + 3alpha,7alpha-Dihydroxy-5beta-24-oxocholestanoyl-CoA | cytosol | 1.1.1.35 | AP028031_1_1641 | -
3alpha,7alpha,12alpha,24-tetrahydroxy-5beta-cholestanoyl-CoA:NAD+ oxidoreductase | NAD + 3alpha,7alpha,12alpha,24-Tetrahydroxy-5beta-cholestanoyl-CoA <=> H+ + NADH + 3alpha,7alpha,12alpha-Trihydroxy-5beta-24-oxocholestanoyl-CoA | cytosol | 1.1.1.35 | AP028031_1_1641 | -
3alpha,7alpha,12alpha,24-tetrahydroxy-5beta-cholestanoyl-CoA:NAD+ oxidoreductase | NAD + (24R,25R)-3alpha,7alpha,12alpha,24-Tetrahydroxy-5beta-cholestan-26- oyl-CoA <=> H+ + NADH + 3alpha,7alpha,12alpha-Trihydroxy-5beta-24-oxocholestanoyl-CoA | cytosol | 1.1.1.35 | AP028031_1_1641 | -
(3S)-3-Hydroxyacyl-CoA:NAD+ oxidoreductase | NAD + (Hydroxymethylphenyl)succinyl-CoA <=> H+ + NADH + Benzoylsuccinyl-CoA | cytosol | 1.1.1.35 | AP028031_1_1641 | -
(S)-3-hydroxyacyl-CoA:NAD+ oxidoreductase | H+ + NADH + 3-Oxoadipyl-CoA => NAD + (3S)-3-Hydroxyadipyl-CoA | cytosol | 1.1.1.35 | AP028031_1_1641 | -
(3S)-3-Hydroxyacyl-CoA:NAD+ oxidoreductase | NAD + (S)-3-Hydroxyacyl-CoA <=> H+ + NADH + 3-Oxoacyl-CoA | cytosol | 1.1.1.35 | AP028031_1_1641 | -
(3S)-3-Hydroxyacyl-CoA hydro-lyase | (S)-3-Hydroxyacyl-CoA <=> H2O + trans-2-Enoyl-CoA | cytosol | 4.2.1.74 | - | -
(S)-3-Hydroxytetradecanoyl-CoA:NAD+ oxidoreductase | H+ + NADH + 3-Oxotetradecanoyl-CoA => NAD + (S)-3-Hydroxytetradecanoyl-CoA | cytosol | 1.1.1.35 | AP028031_1_1641 | -
(S)-3-Hydroxytetradecanoyl-CoA hydro-lyase | (S)-3-Hydroxytetradecanoyl-CoA <=> H2O + (2E)-Tetradecenoyl-CoA | cytosol | 4.2.1.74 | - | -
rxn07679 | 3-Hydroxy-OPC8-CoA <=> H2O + trans-2-Enoyl-OPC8-CoA | cytosol | 4.2.1.74 | - | -
rxn07680 | NAD + 3-Hydroxy-OPC8-CoA <=> H+ + NADH + 3-Oxo-OPC8-CoA | cytosol | 1.1.1.35 | AP028031_1_1641 | -
rxn07683 | 3-Hydroxy-OPC6-CoA <=> H2O + trans-2-Enoyl-OPC6-CoA | cytosol | 4.2.1.74 | - | -
rxn07684 | NAD + 3-Hydroxy-OPC6-CoA <=> H+ + NADH + 3-Oxo-OPC6-CoA | cytosol | 1.1.1.35 | AP028031_1_1641 | -
rxn07687 | 3-Hydroxy-OPC4-CoA <=> H2O + trans-2-Enoyl-OPC4-CoA | cytosol | 4.2.1.74 | - | -
rxn07688 | NAD + 3-Hydroxy-OPC4-CoA <=> H+ + NADH + 3-Oxo-OPC4-CoA | cytosol | 1.1.1.35 | AP028031_1_1641 | -
3-hydroxy-5-methylhex-4-enoyl-CoA:NAD+ oxidoreductase | NAD + 3-Hydroxy-5-methylhex-4-enoyl-CoA <=> H+ + NADH + 5-Methyl-3-oxo-4-hexenoyl-CoA | cytosol | 1.1.1.35 | AP028031_1_1641 | -
3-hydroxyacyl-CoA dehydrogenase (3-oxooctadecanoyl-CoA) | NAD + (S)-3-Hydroxyoctadecanoyl-CoA => H+ + NADH + 3-Oxostearoyl-CoA | cytosol | 1.1.1.35 | AP028031_1_1641 | -
3-Hydroxy-2-methylpropanoate:NAD+ oxidoreductase | NAD + (2R)-3-hydroxy-2-methylpropanoate <=> H+ + NADH + (2S)-2-methyl-3-oxopropanoate | cytosol | 1.1.1.35 | AP028031_1_1641 | -

Subsystem: phenylacetate degradation I (aerobic)